blankName (saracardoso/Metabolic_Models): Pantothenate and CoA biosynthesis
Organism: Homo sapiens
19 reactions and 15 genes.

- ATP + pantetheine → ADP + H+ + phosphopantetheine in the mitochondria. MAR04715 (EC 2.7.1.33, 2.7.1.34), encoded by PANK3 or PANK2 or PANK1 or PANK4. PMID 13163064, 15105273, 15659606. KEGG R02971; MetaNetX MNXR95885.
- ATP + H+ + phosphopantetheine → dephospho-CoA + PPi in the mitochondria. MAR04734 (EC 2.7.7.3), encoded by COASY. PMID 11923312, 11994049, 13163064, 15893380. KEGG R03035; MetaNetX MNXR95892.
- ATP + dephospho-CoA → ADP + CoA + H+ in the mitochondria. MAR04058 (EC 2.7.1.24), encoded by COASY. PMID 11923312, 11994049, 13163064, 15893380. KEGG R00130; MetaNetX MNXR97762.
- (R)-4-phosphopantothenoyl-cysteine + ADP + H+ ⇌ ATP + N-pantothenoylcysteine in the mitochondria. MAR04731 (EC 2.7.1.33), encoded by PANK3 or PANK2 or PANK1 or PANK4. PMID 10625688, 13630913, 15105273, 15659606, 16040613. KEGG R04391; MetaNetX MNXR95866.
- (R)-4-phosphopantothenoyl-cysteine + H+ → CO2 + phosphopantetheine in the mitochondria. MAR04733 (EC 4.1.1.36), encoded by PPCDC. PMID 11923312, 13630913, 15893380, 4459135, 6061681. Rhea 16794, 16793; KEGG R03269; MetaNetX MNXR103098.
- CoA + H2O → dephospho-CoA + Pi in the lysosome. MAR07731 (EC 3.1.3.2), encoded by ACP2. MetaNetX MNXR101016. Closed in the default model.
- ATP + dephospho-CoA → ADP + CoA + H+ in the cytosol. MAR03871 (EC 2.7.1.24), encoded by COASY. PMID 11923312, 11994049, 13163064, 15893380. KEGG R00130; MetaNetX MNXR97762.
- [ACP] + H2O → apo-[ACP] + H+ + phosphopantetheine in the cytosol. MAR04498 (EC 3.1.4.14), no gene assigned. PMID 220505, 5671058. KEGG R01623; MetaNetX MNXR107094, MNXR95411.
- apo-[ACP] + CoA → [ACP] + H+ + PAP in the cytosol. MAR04500 (EC 2.7.8.-), encoded by AASDHPPT. PMID 12815048, 4561013. KEGG R01625; MetaNetX MNXR107095, MNXR95403.
- ATP + H+ + phosphopantetheine ⇌ dephospho-CoA + PPi in the cytosol. MAR04727 (EC 2.7.7.3), encoded by COASY. PMID 11923312, 11994049, 13163064, 15893380. KEGG R03035; MetaNetX MNXR95892.
- dephospho-CoA + H2O → AMP + 2 H+ + phosphopantetheine in the cytosol. MAR04732 (EC 3.6.1.9), encoded by ENPP3 or ENPP1. PMID 11579996, 11946484. KEGG R03036; MetaNetX MNXR97763. Closed in the default model.
- H2O + phosphopantetheine → pantetheine + Pi in the cytosol. MAR08792, no gene assigned. KEGG R10748; MetaNetX MNXR102343. Closed in the default model.
- ATP + pantetheine → ADP + H+ + phosphopantetheine in the cytosol. MAR04714 (EC 2.7.1.33, 2.7.1.34), encoded by PANK3 or PANK2 or PANK1 or PANK4. PMID 13163064, 15105273, 15659606. KEGG R02971; MetaNetX MNXR95885. Closed in the default model.
- H2O + pantetheine → cysteamine + pantothenate in the cytosol. MAR04717 (EC 3.5.1.92), encoded by VNN1 or VNN2. PMID 13163064. KEGG R02973; MetaNetX MNXR103049. Closed in the default model.
- ATP + pantothenate → ADP + D-4-phosphopantothenate + H+ in the cytosol. MAR04718 (EC 2.7.1.33), encoded by PANK3 or PANK2 or PANK1 or PANK4. PMID 10625688, 11923312, 13630913, 15105273, 15659606, 15893380, 16040613, 17242360, 2995137, 2999132, 4337331, 7084227. KEGG R03018; MetaNetX MNXR103050.
- CTP + cysteine + D-4-phosphopantothenate → (R)-4-phosphopantothenoyl-cysteine + CMP + H+ + PPi in the cytosol. MAR04723 (EC 6.3.2.5), encoded by PPCS. PMID 11923312, 12906824, 15893380. KEGG R04231; MetaNetX MNXR103119.
- (R)-4-phosphopantothenoyl-cysteine + H+ → CO2 + phosphopantetheine in the cytosol. MAR04725 (EC 4.1.1.36), encoded by PPCDC. PMID 11923312, 13630913, 15893380, 4459135, 6061681. Rhea 16794, 16793; KEGG R03269; MetaNetX MNXR103098.
- (R)-4-phosphopantothenoyl-cysteine + ADP + H+ ⇌ ATP + N-pantothenoylcysteine in the cytosol. MAR04730 (EC 2.7.1.33), encoded by PANK3 or PANK2 or PANK1 or PANK4. PMID 10625688, 13630913, 15105273, 15659606, 16040613. KEGG R04391; MetaNetX MNXR95866.
- H+ + N-pantothenoylcysteine → CO2 + pantetheine in the cytosol. MAR04716 (EC 4.1.1.30), encoded by GCDH or SYCE2. PMID 13163064. KEGG R02972; MetaNetX MNXR103047.